Cell wall biosynthesis in Campylobacter coli BIGS0003
Subsystem of AGORA2 Campylobacter coli BIGS0003, a genome-scale metabolic model of Campylobacter coli BIGS0003, version 2.01. It holds 25 reactions and 29 genes.

1. R07384 (CDPEAS)
   CMP + 2 H+ + Plasmenylethanolamine <-> 1-Alkenyl-2-acylglycerol + CDP-ethanolamine(1-)  (cytosol)
   Genes: WP_038831587.1 or IC04_RS0105225
   MetaNetX MNXR17268

2. Ethanolamine ammonia-lyase (ETHAAL), EC 4.3.1.7
   Ethanolamine -> Acetaldehyde + Ammonium  (cytosol)
   Genes: WP_020974690.1 or IC04_RS0105745 or WP_020974063.1 or IC04_RS0102010 or WP_020974363.1
   Rhea 15316; KEGG R00749; MetaNetX MNXR97968

3. glucosamine-1-phosphate N-acetyltransferase (G1PACT), EC 2.3.1.157
   Acetyl-CoA + D-Glucosamine 1-phosphate -> N-Acetyl-D-glucosamine 1-phosphate + CoA + H+  (cytosol)
   Genes: 1247729.4.724_5_4.peg
   MetaNetX MNXR2417

4. glutamine synthetase (uaaAgld) (GLNSP1), EC 6.3.1.2
   ATP + Ammonium + Undecaprenyl-diphospho-N-acetylmuramoyl-(N-acetylglucosamine)-L-alanyl-D-glutamyl-L-lysyl-D-alanyl-D-alanine -> ADP + H+ + phosphate + Undecaprenyl-diphospho-N-acetylmuramoyl-(N-acetylglucosamine)-L-alanyl-D-glutaminyl-L-lysyl-D-alanyl-D-alanine  (cytosol)
   Genes: IC04_RS0100300
   MetaNetX MNXR83019

5. Hexadecanoyl(palmitoyl)-glycerol-3-phosphate O-acyltransferase (HDG3PACT)
   Glycerol 3-phosphate + fa6coa,Iso-C16:0 CoA Isohexadecanoyl-CoA <-> 1-hexadecanoyl-sn-glycerol 3-phosphate + CoA  (cytosol)
   Genes: IC04_RS0103055 and IC04_RS0102930
   MetaNetX MNXR80496

6. phosphoglucosamine mutase (PGAMT), EC 5.4.2.10
   D-Glucosamine 1-phosphate <-> D-Glucosamine 6-phosphate  (cytosol)
   Genes: 1247729.4.559_3.peg or 1247729.4.774_3.peg
   MetaNetX MNXR4183

7. Stearoyl-glycerol-3-phosphate O-acyltransferase (SGAT)
   Glycerol 3-phosphate + Stearoyl-CoA (n-C18:0CoA) -> 1-octadecanoyl-sn-glycerol 3-phosphate + CoA  (cytosol)
   Genes: IC04_RS0102930 and IC04_RS0103055
   MetaNetX MNXR92341

8. Tetradecanoyl-CoA(myristoyl)-glycerol-3-phosphate O-acyltransferase (TDG3PACT)
   Glycerol 3-phosphate + Tetradecanoyl-CoA (n-C14:0CoA) <-> 1-tetradecanoyl-sn-glycerol 3-phosphate + CoA  (cytosol)
   Genes: IC04_RS0103055 and IC04_RS0102930
   MetaNetX MNXR28660

9. DTDP-4-Dehydrorhamnose 3, 5-Epimerase (TDPDRE), EC 5.1.3.13
   dTDP-4-dehydro-6-deoxy-alpha-D-glucose(2-) -> dTDP-4-dehydro-6-deoxy-L-mannose(2-)  (cytosol)
   MetaNetX MNXR74752

10. UDP-N-acetylenolpyruvoylglucosamine reductase (UAPGR), EC 1.1.1.158
   H+ + NADPH + UDP-N-acetyl-3-O-(1-carboxyvinyl)-D-glucosamine -> NADP+ + UDP-N-acetylmuramate  (cytosol)
   Genes: WP_038855458.1 or IC04_RS0106110
   MetaNetX MNXR55988

11. UDP-N-acetylmuramoyl-L-alanine synthetase (UAMAS), EC 6.3.2.8
   L-alanine + ATP + UDP-N-acetylmuramate -> ADP + H+ + phosphate + UDP-N-acetylmuramoyl-L-alanine  (cytosol)
   Genes: IC04_RS0104195
   MetaNetX MNXR55986

12. UDP-N-acetylmuramoyl-L-alanyl-D-glutamate synthetase (UAMAGS), EC 6.3.2.9
   ATP + D-Glutamate + UDP-N-acetylmuramoyl-L-alanine -> ADP + H+ + phosphate + UDP-N-acetylmuramoyl-L-alanyl-D-glutamate  (cytosol)
   Genes: IC04_RS0105230 or WP_038855320.1
   MetaNetX MNXR5205

13. UDP-N-acetylmuramoyl-L-alanyl-D-glutamate:L-lysine ligase (AMAGLL)
   ATP + L-lysine + UDP-N-acetylmuramoyl-L-alanyl-D-glutamate <-> ADP + H+ + phosphate + UDP-N-acetylmuramoyl-L-alanyl-alpha-D-glutamyl-L-lysine  (cytosol)
   Genes: WP_038854963.1 or IC04_RS0103825

14. UDP-N-acetylmuramoyl-L-alanyl-D-glutamyl-meso-2,6-diaminopimelate synthetase (UAAGDS), EC 6.3.2.13
   meso-2,6-Diaminoheptanedioate + ATP + UDP-N-acetylmuramoyl-L-alanyl-D-glutamate -> ADP + H+ + phosphate + UDP-N-acetylmuramoyl-L-alanyl-D-gamma-glutamyl-meso-2,6-diaminopimelate  (cytosol)
   Genes: IC04_RS0101480 or WP_038854410.1
   MetaNetX MNXR5186

15. UDP-N-acetylmuramoyl-L-alanyl-D-glutamyl-meso-2,6-diaminopimeloyl-D-alanyl-D-alanine synthetase (UGMDDS), EC 6.3.2.15
   D-Alanyl-D-alanine + ATP + UDP-N-acetylmuramoyl-L-alanyl-D-gamma-glutamyl-meso-2,6-diaminopimelate -> ADP + H+ + phosphate + UDP-N-acetylmuramoyl-L-alanyl-D-glutamyl-meso-2,6-diaminopimeloyl-D-alanyl-D-alanine  (cytosol)
   MetaNetX MNXR5251

16. phospho-N-acetylmuramoyl-pentapeptide-transferase (meso-2,6-diaminopimelate) (PAPPT3), EC 2.7.8.13
   Undecaprenyl phosphate + UDP-N-acetylmuramoyl-L-alanyl-D-glutamyl-meso-2,6-diaminopimeloyl-D-alanyl-D-alanine -> Undecaprenyl-diphospho-N-acetylmuramoyl-L-alanyl-D-glutamyl-meso-2,6-diaminopimeloyl-D-alanyl-D-alanine + UMP  (cytosol)
   Genes: WP_038831587.1 or IC04_RS0105225
   MetaNetX MNXR4101

17. UDP-N-acetylglucosamine-N-acetylmuramyl-(pentapeptide)pyrophosphoryl-undecaprenol N-acetylglucosamine transferase (UAGPT3), EC 2.4.1.227
   UDP-N-acetyl-alpha-D-glucosamine(2-) + Undecaprenyl-diphospho-N-acetylmuramoyl-L-alanyl-D-glutamyl-meso-2,6-diaminopimeloyl-D-alanyl-D-alanine -> H+ + Undecaprenyl-diphospho-N-acetylmuramoyl-(N-acetylglucosamine)-L-ala-D-glu-meso-2,6-diaminopimeloyl-D-ala-D-ala + UDP  (cytosol)
   Genes: WP_038855513.1 or IC04_RS0106580
   MetaNetX MNXR55985

18. glutamine synthetase (uaagmda) (GLNSP3), EC 6.3.1.2
   ATP + Ammonium + Undecaprenyl-diphospho-N-acetylmuramoyl-(N-acetylglucosamine)-L-ala-D-glu-meso-2,6-diaminopimeloyl-D-ala-D-ala -> ADP + H+ + phosphate + Undecaprenyl-diphospho-N-acetylmuramoyl-(N-acetylglucosamine)-L-alanyl-D-glutaminyl-meso-2,6-diaminopimeloyl-D-alanyl-D-alanine  (cytosol)
   Genes: IC04_RS0100300
   MetaNetX MNXR83021

19. Peptidoglycan subunit synthesis (PEPGLY)
   Peptidoglycan polymer (n-1 subunits) + H+ + Undecaprenyl-diphospho-N-acetylmuramoyl-(N-acetylglucosamine)-L-ala-D-glu-meso-2,6-diaminopimeloyl-D-ala-D-ala -> Peptidoglycan polymer (n subunits) + CO2 + Undecaprenyl diphosphate  (cytosol)
   Genes: IC04_RS0107295
   MetaNetX MNXR67415

20. undecaprenyl-diphosphatase (UDCPDP), EC 3.6.1.27
   H2O + Undecaprenyl diphosphate -> H+ + phosphate + Undecaprenyl phosphate  (cytosol)
   Genes: IC04_RS0106990 or WP_020973903.1
   MetaNetX MNXR55989

21. phospho-N-acetylmuramoyl-pentapeptide-transferase (gamma-glutamate) (PAPPT2), EC 2.7.8.13
   UDP-N-acetylmuramoyl-L-alanyl-gamma-D-glutamyl-L-lysyl-D-alanyl-D-alanine + Undecaprenyl phosphate -> Undecaprenyl-diphospho-N-acetylmuramoyl-L-alanyl-gamma-D-glutamyl-L-lysyl-D-alanyl-D-alanine + UMP  (cytosol)
   Genes: WP_038831587.1 or IC04_RS0105225
   MetaNetX MNXR55822

22. UDP-N-acetylglucosamine-N-acetylmuramyl-(pentapeptide)pyrophosphoryl-undecaprenol N-acetylglucosamine transferase (UAGPT2), EC 2.4.1.227
   Undecaprenyl-diphospho-N-acetylmuramoyl-L-alanyl-gamma-D-glutamyl-L-lysyl-D-alanyl-D-alanine + UDP-N-acetyl-alpha-D-glucosamine(2-) -> H+ + Undecaprenyl-diphospho-N-acetylmuramoyl-(N-acetylglucosamine)-L-alanyl-gamma-D-glutamyl-L-lysyl-D-alanyl-D-alanine + UDP  (cytosol)
   Genes: WP_038855513.1 or IC04_RS0106580
   MetaNetX MNXR55984

23. glutamine synthetase (uaaGgla) (GLNSP2), EC 6.3.1.2
   ATP + Ammonium + Undecaprenyl-diphospho-N-acetylmuramoyl-(N-acetylglucosamine)-L-alanyl-gamma-D-glutamyl-L-lysyl-D-alanyl-D-alanine -> ADP + H+ + phosphate + Undecaprenyl-diphospho-N-acetylmuramoyl-(N-acetylglucosamine)-L-alanyl-D-isoglutaminyl-L-lysyl-D-alanyl-D-alanine  (cytosol)
   Genes: IC04_RS0100300
   MetaNetX MNXR83020

24. Undecaprenyl diphosphate synthase (UDCPDPS), EC 2.5.1.31
   Farnesyl diphosphate + 8 Isopentenyl diphosphate -> 8 Diphosphate + Undecaprenyl diphosphate  (cytosol)
   Genes: IC04_RS0103785
   MetaNetX MNXR55990

25. URFGTT, EC 2.1.1.-
   2-Octaprenyl-6-methoxy-1,4-benzoquinone + S-Adenosyl-L-methionine -> 2-Octaprenyl-3-methyl-6-methoxy-1,4-benzoquinone + S-Adenosyl-L-homocysteine + H+  (cytosol)
   Genes: 1247729.4.590_13.peg
   MetaNetX MNXR56039

Genes: WP_038854963.1, IC04_RS0103825, WP_038831587.1, IC04_RS0105225, WP_020974690.1, IC04_RS0105745, WP_020974063.1, IC04_RS0102010, WP_020974363.1, 1247729.4.724_5_4.peg, IC04_RS0100300, IC04_RS0103055, IC04_RS0102930, IC04_RS0107295, 1247729.4.559_3.peg, 1247729.4.774_3.peg, IC04_RS0101480, WP_038854410.1, WP_038855513.1, IC04_RS0106580, IC04_RS0105230, WP_038855320.1, IC04_RS0104195, WP_038855458.1, IC04_RS0106110, IC04_RS0106990, WP_020973903.1, IC04_RS0103785, 1247729.4.590_13.peg